blankName (saracardoso/Metabolic_Models): Transport reactions (part 13 of 21)
Organism: Homo sapiens
4034 reactions and 586 genes.

- 9-O-acetylated-GT3 [cytosol] → 9-O-acetylated-GT3 [Golgi apparatus]. MAR08232, no gene assigned. Closed in the default model.
- SM pool [cytosol] → SM pool [Golgi apparatus]. MAR08241, no gene assigned. Closed in the default model.
- SM pool [Golgi apparatus] → SM pool [extracellular]. Vesicle Transport of Sphingomyelin from Golgi to Extracellular, no gene assigned. Closed in the default model.
- ATP [lysosome] + H2O [lysosome] + SM pool [extracellular] → ADP [lysosome] + H+ [lysosome] + Pi [lysosome] + SM pool [lysosome]. Endocytosis of Sphingomyelin, no gene assigned. Closed in the default model.
- galgalgalthcrm heparan sulfate [cytosol] → galgalgalthcrm heparan sulfate [Golgi apparatus]. MAR08252, no gene assigned. Closed in the default model.
- fucacgalfucgalacglcgalgluside heparan sulfate [cytosol] → fucacgalfucgalacglcgalgluside heparan sulfate [Golgi apparatus]. MAR08265, no gene assigned. Closed in the default model.
- fucgalfucgalacglcgalgluside heparan sulfate [cytosol] → fucgalfucgalacglcgalgluside heparan sulfate [Golgi apparatus]. MAR08269, no gene assigned. Closed in the default model.
- glycolipid [cytosol] → glycolipid [Golgi apparatus]. MAR08272, no gene assigned. Closed in the default model.
- galfuc12gal14acglcgalgluside heparan sulfate [cytosol] → galfuc12gal14acglcgalgluside heparan sulfate [Golgi apparatus]. MAR08282, no gene assigned. Closed in the default model.
- type III A glycolipid [cytosol] → type III A glycolipid [Golgi apparatus]. MAR08289, no gene assigned. Closed in the default model.
- type IIIAb [cytosol] → type IIIAb [Golgi apparatus]. MAR08296, no gene assigned. Closed in the default model.
- galfucgalacglcgal14acglcgalgluside heparan sulfate [cytosol] → galfucgalacglcgal14acglcgalgluside heparan sulfate [Golgi apparatus]. MAR08299, no gene assigned. Closed in the default model.
- galfucgalacglcgal14acglcgalgluside heparan sulfate [Golgi apparatus] → G00083 [cytosol]. Blood Group Intracellular Transport (EC 3.2.1.23), no gene assigned. Closed in the default model.
- G00083 [cytosol] → G00083 [extracellular]. MAR09646, no gene assigned. Closed in the default model.
- galgalfucfucgalacglcgalacglcgal14acglcgalgluside heparan sulfate [cytosol] → galgalfucfucgalacglcgalacglcgal14acglcgalgluside heparan sulfate [Golgi apparatus]. MAR08303, no gene assigned. Closed in the default model.
- fucfucfucgalacglc13galacglcgal14acglcgalgluside heparan sulfate [cytosol] ⇌ fucfucfucgalacglc13galacglcgal14acglcgalgluside heparan sulfate [Golgi apparatus]. MAR08310, no gene assigned.
- fucfuc132galacglcgal14acglcgalgluside heparan sulfate [cytosol] → fucfuc132galacglcgal14acglcgalgluside heparan sulfate [Golgi apparatus]. MAR08312, no gene assigned. Closed in the default model.
- fucfucfucgalacglcgal14acglcgalgluside heparan sulfate [cytosol] → fucfucfucgalacglcgal14acglcgalgluside heparan sulfate [Golgi apparatus]. MAR08314, no gene assigned. Closed in the default model.
- IV3Neu5Ac,III4Fuc-Lc4Cer [cytosol] → IV3Neu5Ac,III4Fuc-Lc4Cer [Golgi apparatus]. MAR08320, no gene assigned. Closed in the default model.
- lacto-N-fucopentaosyl-III-ceramide [cytosol] → lacto-N-fucopentaosyl-III-ceramide [Golgi apparatus]. MAR08323, no gene assigned. Closed in the default model.
- 3,8-LD1 [cytosol] → 3,8-LD1 [Golgi apparatus]. MAR08328, no gene assigned. Closed in the default model.
- III3Fuc-nLc6Cer [cytosol] → III3Fuc-nLc6Cer [Golgi apparatus]. MAR08335, no gene assigned. Closed in the default model.
- VI3NeuAc-nLc6Cer [cytosol] → VI3NeuAc-nLc6Cer [Golgi apparatus]. MAR08338, no gene assigned. Closed in the default model.
- PAP [Golgi apparatus] → PAP [cytosol]. MAR08793, no gene assigned.
- Pi [Golgi apparatus] → Pi [cytosol]. MAR08834, no gene assigned.
- IV3NeuAc,III3Fuc-nLc4Cer [cytosol] → IV3NeuAc,III3Fuc-nLc4Cer [Golgi apparatus]. MAR08874, no gene assigned. Closed in the default model.
- GD1beta [cytosol] → GD1beta [Golgi apparatus]. MAR08880, no gene assigned. Closed in the default model.
- GD1c [cytosol] ⇌ GD1c [Golgi apparatus]. MAR08882, no gene assigned.
- GP1calpha [cytosol] ⇌ GP1calpha [Golgi apparatus]. MAR08895, no gene assigned.
- GP1c [cytosol] → GP1c [Golgi apparatus]. MAR08897, no gene assigned. Closed in the default model.
- GQ1balpha [cytosol] ⇌ GQ1balpha [Golgi apparatus]. MAR08900, no gene assigned.
- GQ1b [cytosol] → GQ1b [Golgi apparatus]. MAR08902, no gene assigned. Closed in the default model.
- GT1a [cytosol] → GT1a [Golgi apparatus]. MAR08904, no gene assigned. Closed in the default model.
- mannose [Golgi apparatus] → mannose [cytosol]. MAR08920, no gene assigned.
- AMP [Golgi apparatus] → AMP [cytosol]. MAR09665, no gene assigned. Closed in the default model.
- phosphatidate-LD-PC pool [Golgi apparatus] → phosphatidate-LD-PC pool [cytosol]. MAR09666, no gene assigned. Closed in the default model.
- phosphatidate-LD-PC pool [cytosol] → phosphatidate-LD-PC pool [mitochondria]. phosphatidate-LD-PC pool transport(Cytosol to Mitochondria), no gene assigned. Closed in the default model.
- n5m2masn [Golgi apparatus] ⇌ n5m2masn [cytosol]. MAR09667, no gene assigned.
- n5m2masn [cytosol] ⇌ n5m2masn [extracellular]. MAR09648, no gene assigned.
- glcnac-alpha-1,4-core 2 [Golgi apparatus] → glcnac-alpha-1,4-core 2 [cytosol]. MAR09668, no gene assigned. Closed in the default model.
- glcnac-alpha-1,4-core 2 [cytosol] → glcnac-alpha-1,4-core 2 [extracellular]. MAR09655, no gene assigned. Closed in the default model.
- core 5 [Golgi apparatus] → core 5 [cytosol]. MAR09669, no gene assigned. Closed in the default model.
- core 5 [cytosol] → core 5 [extracellular]. MAR09660, no gene assigned. Closed in the default model.
- core 7 [Golgi apparatus] → core 7 [cytosol]. MAR09670, no gene assigned. Closed in the default model.
- core 7 [cytosol] → core 7 [extracellular]. MAR09661, no gene assigned. Closed in the default model.
- core 8 [Golgi apparatus] → core 8 [cytosol]. MAR09671, no gene assigned. Closed in the default model.
- core 8 [cytosol] → core 8 [extracellular]. MAR09662, no gene assigned. Closed in the default model.
- G00032 [Golgi apparatus] → G00032 [extracellular]. MAR07182, no gene assigned. Closed in the default model.
- G00022 [Golgi apparatus] → G00022 [extracellular]. MAR07330, no gene assigned.
- (alpha-D-mannosyl)8-beta-D-mannosyl-diacetylchitobiosyl-L-asparagine (protein) [endoplasmic reticulum] → (alpha-D-mannosyl)8-beta-D-mannosyl-diacetylchitobiosyl-L-asparagine (protein) [Golgi apparatus]. MAR07307, no gene assigned. Closed in the default model.
- 5beta-cholestan-3alpha,7alpha,12alpha-triol [cytosol] → 5beta-cholestan-3alpha,7alpha,12alpha-triol [endoplasmic reticulum]. MAR01809, no gene assigned. Closed in the default model.
- ceramide pool [cytosol] ⇌ ceramide pool [endoplasmic reticulum]. MAR00730, encoded by VAPA or CERT1 or VAPB or CSNK1G2 or PPM1L or PRKD1. PMID 10856719.
- glucosylceramide pool [cytosol] → glucosylceramide pool [endoplasmic reticulum]. MAR00768, encoded by CERT1. PMID 10856719. Closed in the default model.
- SM pool [cytosol] → SM pool [endoplasmic reticulum]. MAR00771, no gene assigned. Closed in the default model.
- 5(S)-HETE [cytosol] → 5(S)-HETE [endoplasmic reticulum]. MAR00966, no gene assigned. Closed in the default model.
- 5-oxo-6-trans-LTB4 [cytosol] ⇌ 5-oxo-6-trans-LTB4 [endoplasmic reticulum]. MAR01143, no gene assigned.
- 5-oxo-(6E)-12-epi-LTB4 [cytosol] ⇌ 5-oxo-(6E)-12-epi-LTB4 [endoplasmic reticulum]. MAR01189, no gene assigned.
- 10,11-dihydro-20-trihydroxy-LTB4 [endoplasmic reticulum] → 10,11-dihydro-20-trihydroxy-LTB4 [cytosol]. MAR01240, no gene assigned. Closed in the default model.
- 20-CoA-20-oxo-LTB4 [cytosol] → 20-CoA-20-oxo-LTB4 [endoplasmic reticulum]. MAR01252, no gene assigned. Closed in the default model.
- 10,11-dihydro-LTB4-CoA [cytosol] → 10,11-dihydro-LTB4-CoA [endoplasmic reticulum]. MAR01269, no gene assigned. Closed in the default model.
- 2 H+ [cytosol] + prostaglandin G1 [cytosol] → H2O [endoplasmic reticulum] + prostaglandin H1 [cytosol]. MAR01392 (EC 1.14.99.1), encoded by PTGS2 or PTGS1. Closed in the default model.
- pregnenolone [cytosol] → pregnenolone [endoplasmic reticulum]. MAR01937, no gene assigned. Closed in the default model.
- cortisol [cytosol] ⇌ cortisol [endoplasmic reticulum]. MAR01998, no gene assigned.
- estrone [cytosol] ⇌ estrone [endoplasmic reticulum]. MAR02039, no gene assigned.
- estrone-2,3-quinone [cytosol] → estrone-2,3-quinone [endoplasmic reticulum]. MAR02066, no gene assigned. Closed in the default model.
- estrone-3,4-quinone [cytosol] → estrone-3,4-quinone [endoplasmic reticulum]. MAR02081, no gene assigned. Closed in the default model.
- 17beta-estradiol-3,4-quinone [cytosol] → 17beta-estradiol-3,4-quinone [endoplasmic reticulum]. MAR02092, no gene assigned. Closed in the default model.
- 17beta-estradiol-2,3-quinone [cytosol] → 17beta-estradiol-2,3-quinone [endoplasmic reticulum]. MAR02103, no gene assigned. Closed in the default model.
- leukotriene B5 [cytosol] ⇌ leukotriene B5 [endoplasmic reticulum]. MAR02554, no gene assigned.
- 6-phospho-D-gluconate [cytosol] → 6-phospho-D-gluconate [endoplasmic reticulum]. MAR03953, no gene assigned. Closed in the default model.
- AMP [cytosol] + ATP [endoplasmic reticulum] ⇌ AMP [endoplasmic reticulum] + ATP [cytosol]. MAR04846, no gene assigned. PMID 14598172, 18406340, 9759482.
- glucose-6-phosphate [cytosol] → glucose-6-phosphate [endoplasmic reticulum]. MAR04856, encoded by GPI or SLC37A4. PMID 11879177, 12062448. Closed in the default model.
- ribose-5-phosphate [cytosol] ⇌ ribose-5-phosphate [endoplasmic reticulum]. MAR04876, no gene assigned.
- ribulose-5-phosphate [cytosol] ⇌ ribulose-5-phosphate [endoplasmic reticulum]. MAR04877, no gene assigned. PMID 16756494.
- UDP-glucose [cytosol] → UDP-glucose [endoplasmic reticulum]. MAR04878, no gene assigned. PMID 7050120. Closed in the default model.
- H2O [cytosol] → H2O [endoplasmic reticulum]. MAR04883, no gene assigned. PMID 3888072, 4684694. Closed in the default model.
- O2 [cytosol] ⇌ O2 [endoplasmic reticulum]. MAR04894, no gene assigned.
- ADP [endoplasmic reticulum] + ATP [cytosol] → ADP [cytosol] + ATP [endoplasmic reticulum]. MAR04906, encoded by NME1-NME2 or NME3 or NME4 or NME5 or NME7 or AK9 or NME6 or NME1 or NME2. PMID 1459, 18406340, 8132483, 14598172.
- CoA [cytosol] ⇌ CoA [endoplasmic reticulum]. MAR04913, no gene assigned. PMID 14598172.
- CO2 [cytosol] ⇌ CO2 [endoplasmic reticulum]. MAR04917, no gene assigned. PMID 3888072, 911815.
- CMP [cytosol] → CMP [endoplasmic reticulum]. MAR04941, no gene assigned. PMID 7325681. Closed in the default model.
- N-acetyl-D-mannosamine [endoplasmic reticulum] → N-acetyl-D-mannosamine [extracellular]. MAR05012, no gene assigned. Closed in the default model.
- apoA1 [cytosol] → apoA1 [endoplasmic reticulum]. MAR05205, no gene assigned. PMID 12006608. Closed in the default model.
- VLDL [endoplasmic reticulum] → VLDL [extracellular]. MAR05245, no gene assigned. Closed in the default model.
- VLDL → 10385 TAG-VLDL pool + VLDL remnant in the extracellular. MAR00006 (EC 3.1.1.34, 3.1.1.23), encoded by MGLL or ABHD12 or SDC1 or HSPG2 or ABHD6 or LPL or GPIHBP1. Closed in the default model.
- H2O + TAG-VLDL pool → 1,2-diacylglycerol-VLDL pool + fatty acid-VLDL pool in the extracellular. MAR00007 (EC 3.1.1.34), encoded by LPL. Closed in the default model.
- 1,2-diacylglycerol-VLDL pool + H2O → 1-acylglycerol-VLDL pool + fatty acid-VLDL pool in the extracellular. MAR00008 (EC 3.1.1.34), encoded by LPL. Closed in the default model.
- 1-acylglycerol-VLDL pool [extracellular] → 1-acylglycerol-VLDL pool [cytosol]. MAR00009, no gene assigned. Closed in the default model.
- TAG-VLDL pool [extracellular] → TAG-VLDL pool [cytosol]. Triacylglycerol Transport (EC 3.1.6.2), no gene assigned. Closed in the default model.
- TAG-VLDL pool [cytosol] → TAG-VLDL pool [extracellular]. Export of Triglyceride, no gene assigned. Closed in the default model.
- TAG-VLDL pool [cytosol] → TAG-VLDL pool [endoplasmic reticulum]. TAG-VLDL pool transport (Cytosol to Endoplasmic reticulum), no gene assigned. Closed in the default model.
- VLDL remnant [extracellular] → VLDL remnant [lysosome]. MAR05241, encoded by LDLR. Closed in the default model.
- H+ [cytosol] + Pi [cytosol] → H+ [endoplasmic reticulum] + Pi [endoplasmic reticulum]. MAR05342, encoded by SLC17A7 or SLC17A3. PMID 8691743. Closed in the default model.
- PPi [cytosol] ⇌ PPi [endoplasmic reticulum]. MAR05347, no gene assigned. PMID 3031070, 6253473.
- CDP-choline [cytosol] → CDP-choline [endoplasmic reticulum]. MAR05354, no gene assigned. Closed in the default model.
- glucose-6-phosphate [cytosol] + Pi [endoplasmic reticulum] → glucose-6-phosphate [endoplasmic reticulum] + Pi [cytosol]. MAR06386, encoded by SLC37A4. PMID 12811562. Closed in the default model.
- Na+ [cytosol] + Pi [cytosol] → Na+ [endoplasmic reticulum] + Pi [endoplasmic reticulum]. MAR06387, no gene assigned. PMID 17466261. Closed in the default model.
- Pi [endoplasmic reticulum] + PPi [cytosol] → Pi [cytosol] + PPi [endoplasmic reticulum]. MAR06388, no gene assigned. PMID 8691743. Closed in the default model.
- alpha-tocotrienol [cytosol] → alpha-tocotrienol [endoplasmic reticulum]. MAR06425, no gene assigned. Closed in the default model.
- 13-carboxy-alpha-tocotrienol [endoplasmic reticulum] → 13-carboxy-alpha-tocotrienol [cytosol]. MAR06430, no gene assigned. Closed in the default model.
- 13-carboxy-alpha-tocotrienol [cytosol] → 13-carboxy-alpha-tocotrienol [mitochondria]. MAR06431, no gene assigned.
- 13-carboxy-gamma-tocotrienol [endoplasmic reticulum] → 13-carboxy-gamma-tocotrienol [cytosol]. MAR06445, no gene assigned. Closed in the default model.
- 13-carboxy-gamma-tocotrienol [cytosol] → 13-carboxy-gamma-tocotrienol [mitochondria]. MAR06446, no gene assigned. Closed in the default model.
- gamma-tocopherol [cytosol] → gamma-tocopherol [endoplasmic reticulum]. MAR06463, no gene assigned. Closed in the default model.
- 13-carboxy-gamma-tocopherol [cytosol] → 13-carboxy-gamma-tocopherol [endoplasmic reticulum]. MAR06468, no gene assigned. Closed in the default model.
- alpha-tocopherol [cytosol] → alpha-tocopherol [endoplasmic reticulum]. MAR06475, no gene assigned. Closed in the default model.
- 13-carboxy-alpha-tocopherol [endoplasmic reticulum] → 13-carboxy-alpha-tocopherol [cytosol]. MAR06480, no gene assigned. Closed in the default model.
- 13-carboxy-alpha-tocopherol [cytosol] → 13-carboxy-alpha-tocopherol [mitochondria]. MAR06481, no gene assigned.
- dolichyl-phosphate [endoplasmic reticulum] → dolichyl-phosphate [cytosol]. MAR07257, no gene assigned.
- dolichol [cytosol] → dolichol [endoplasmic reticulum]. MAR07262, no gene assigned. Closed in the default model.
- dolichyl-phosphate-D-mannose [cytosol] → dolichyl-phosphate-D-mannose [endoplasmic reticulum]. MAR07272, no gene assigned.
- G00006 [cytosol] → G00006 [endoplasmic reticulum]. MAR07273, no gene assigned.
- SAM [cytosol] → SAM [endoplasmic reticulum]. MAR07766, no gene assigned. Closed in the default model.
- SAH [cytosol] → SAH [endoplasmic reticulum]. MAR07768, no gene assigned. Closed in the default model.
- NAD+ [endoplasmic reticulum] → NAD+ [cytosol]. MAR07772, no gene assigned. Closed in the default model.
- NADH [cytosol] → NADH [endoplasmic reticulum]. MAR07776, no gene assigned. Closed in the default model.
- NADP+ [endoplasmic reticulum] → NADP+ [cytosol]. MAR07778, no gene assigned. Closed in the default model.
- NADPH [cytosol] → NADPH [endoplasmic reticulum]. MAR07780, no gene assigned. Closed in the default model.
- FADH2 [cytosol] → FADH2 [endoplasmic reticulum]. MAR07789, no gene assigned.
- FAD [endoplasmic reticulum] → FAD [cytosol]. MAR07791, no gene assigned.
- 11-deoxycortisol [cytosol] ⇌ 11-deoxycortisol [endoplasmic reticulum]. MAR07929, no gene assigned.
- 11-deoxycorticosterone [cytosol] → 11-deoxycorticosterone [endoplasmic reticulum]. MAR07933, no gene assigned. Closed in the default model.
- pregnenolone sulfate [cytosol] → pregnenolone sulfate [endoplasmic reticulum]. MAR07947, no gene assigned. Closed in the default model.
- dehydroepiandrosterone [cytosol] → dehydroepiandrosterone [endoplasmic reticulum]. MAR07953, no gene assigned. Closed in the default model.
- testosterone [cytosol] ⇌ testosterone [endoplasmic reticulum]. MAR07956, no gene assigned.
- 6beta-hydroxytestosterone [cytosol] → 6beta-hydroxytestosterone [endoplasmic reticulum]. MAR07960, no gene assigned. Closed in the default model.
- estrone-glucuronide [cytosol] → estrone-glucuronide [endoplasmic reticulum]. MAR07963, no gene assigned. Closed in the default model.
- androsterone-glucuronide [cytosol] ⇌ androsterone-glucuronide [endoplasmic reticulum]. MAR07966, no gene assigned.
- estradiol-17beta [cytosol] ⇌ estradiol-17beta [endoplasmic reticulum]. MAR07969, no gene assigned.
- etiocholan-3alpha-ol-17-one 3-glucuronide [cytosol] ⇌ etiocholan-3alpha-ol-17-one 3-glucuronide [endoplasmic reticulum]. MAR07981, no gene assigned.
- estriol [cytosol] ⇌ estriol [endoplasmic reticulum]. MAR07983, no gene assigned.
- 16-glucuronide-estriol [cytosol] → 16-glucuronide-estriol [endoplasmic reticulum]. MAR07985, no gene assigned. Closed in the default model.
- 5-alpha-dihydrotestosterone [cytosol] → 5-alpha-dihydrotestosterone [endoplasmic reticulum]. MAR07988, no gene assigned. Closed in the default model.
- 5alpha-dihydrotestosterone-glucuronide [cytosol] → 5alpha-dihydrotestosterone-glucuronide [endoplasmic reticulum]. MAR07989, no gene assigned. Closed in the default model.
- N6,N6,N6-trimethyl-L-lysine [endoplasmic reticulum] → N6,N6,N6-trimethyl-L-lysine [cytosol]. MAR08030, no gene assigned.
- N6,N6,N6-trimethyl-L-lysine [cytosol] ⇌ N6,N6,N6-trimethyl-L-lysine [extracellular]. Transport of N6, N6, N6-Trimethyl-L-Lysine, Diffusion, no gene assigned.
- ebastine [cytosol] → ebastine [endoplasmic reticulum]. MAR08058, no gene assigned. Closed in the default model.
- hydroxylated-ebastine [cytosol] → hydroxylated-ebastine [endoplasmic reticulum]. MAR08060, no gene assigned. Closed in the default model.
- sphingosine-1-phosphate [cytosol] → sphingosine-1-phosphate [endoplasmic reticulum]. MAR08234, no gene assigned. Closed in the default model.
- sphingosine [cytosol] → sphingosine [endoplasmic reticulum]. MAR08236, no gene assigned. Closed in the default model.
- sphinganine-1-phosphate [cytosol] → sphinganine-1-phosphate [endoplasmic reticulum]. MAR08239, no gene assigned. Closed in the default model.
- L-gulono-1,4-lactone [cytosol] → L-gulono-1,4-lactone [endoplasmic reticulum]. MAR08347, no gene assigned.
- D-glucurono-6,3-lactone [cytosol] ⇌ D-glucurono-6,3-lactone [endoplasmic reticulum]. MAR08350, no gene assigned.
- L-gulonate [endoplasmic reticulum] → L-gulonate [cytosol]. MAR08351, no gene assigned.
- acetaldehyde [cytosol] ⇌ acetaldehyde [endoplasmic reticulum]. MAR08358, no gene assigned.
- glucosaminyl-acylphosphatidylinositol [cytosol] → glucosaminyl-acylphosphatidylinositol [endoplasmic reticulum]. MAR08382, no gene assigned.
- androsterone [cytosol] ⇌ androsterone [endoplasmic reticulum]. MAR08594, no gene assigned.
- retinoyl-glucuronide [endoplasmic reticulum] → retinoyl-glucuronide [cytosol]. MAR08715, no gene assigned.
- retinoyl-glucuronide [cytosol] → retinoyl-glucuronide [extracellular]. MAR08714, no gene assigned.
- 13-cis-retinoate [cytosol] → 13-cis-retinoate [endoplasmic reticulum]. MAR08716, no gene assigned.
- 13-cis-retinoyl-glucuronide [endoplasmic reticulum] → 13-cis-retinoyl-glucuronide [cytosol]. MAR08719, no gene assigned. Closed in the default model.
- 13-cis-retinoyl-glucuronide [cytosol] → 13-cis-retinoyl-glucuronide [extracellular]. MAR08718, no gene assigned.
- testosterone glucuronide [cytosol] → testosterone glucuronide [endoplasmic reticulum]. MAR08851, no gene assigned. Closed in the default model.
- thromboxane A2 [cytosol] → thromboxane A2 [endoplasmic reticulum]. MAR08855, no gene assigned. Closed in the default model.
- 4-hydroxy-17beta-estradiol [cytosol] → 4-hydroxy-17beta-estradiol [endoplasmic reticulum]. MAR08906, no gene assigned. Closed in the default model.
- mannose [endoplasmic reticulum] → mannose [cytosol]. MAR08919, no gene assigned.
- 1,2-diacylglycerol-LD-PE pool [endoplasmic reticulum] → 1,2-diacylglycerol-LD-PE pool [cytosol]. MAR09625, no gene assigned.
- sulfate [endoplasmic reticulum] → sulfate [cytosol]. MAR09626, no gene assigned. Closed in the default model.
- LacCer pool [endoplasmic reticulum] ⇌ LacCer pool [cytosol]. MAR09627, no gene assigned.
- LacCer pool [cytosol] ⇌ LacCer pool [extracellular]. MAR09640, no gene assigned.
- LacCer pool [cytosol] → LacCer pool [lysosome]. MAR08202, no gene assigned. Closed in the default model.
- LacCer pool [cytosol] ⇌ LacCer pool [Golgi apparatus]. MAR08145, no gene assigned.
- GSSG [endoplasmic reticulum] ⇌ GSSG [cytosol]. MAR09628, no gene assigned.
- ATP [cytosol] + GSSG [cytosol] + H2O [cytosol] → ADP [cytosol] + GSSG [extracellular] + H+ [cytosol] + Pi [cytosol]. Oxidized Glutathione Irreversible Active Transport (Rbc), no gene assigned. PMID 21749716. Closed in the default model.
- gpi_sig [endoplasmic reticulum] ⇌ gpi_sig [cytosol]. MAR09629, no gene assigned.
- gpi_sig [cytosol] ⇌ gpi_sig [extracellular]. MAR09635, no gene assigned.
- m3gacpail_prot heparan sulfate [endoplasmic reticulum] ⇌ m3gacpail_prot heparan sulfate [cytosol]. MAR09630, no gene assigned.
- m3gacpail_prot heparan sulfate [cytosol] ⇌ m3gacpail_prot heparan sulfate [extracellular]. MAR09658, no gene assigned.
- mem2emgacpail_prot heparan sulfate [endoplasmic reticulum] ⇌ mem2emgacpail_prot heparan sulfate [cytosol]. MAR09631, no gene assigned.
- mem2emgacpail_prot heparan sulfate [cytosol] ⇌ mem2emgacpail_prot heparan sulfate [extracellular]. MAR09663, no gene assigned.
- dem2emgacpail_prot heparan sulfate [endoplasmic reticulum] ⇌ dem2emgacpail_prot heparan sulfate [cytosol]. MAR09632, no gene assigned.
- dem2emgacpail_prot heparan sulfate [cytosol] ⇌ dem2emgacpail_prot heparan sulfate [extracellular]. MAR09654, no gene assigned.
- dgpi_prot heparan sulfate [endoplasmic reticulum] ⇌ dgpi_prot heparan sulfate [cytosol]. MAR09633, no gene assigned.
- dgpi_prot heparan sulfate [cytosol] ⇌ dgpi_prot heparan sulfate [extracellular]. MAR09653, no gene assigned.
- ethanolamine-phosphate [endoplasmic reticulum] → ethanolamine-phosphate [cytosol]. MAR09634, no gene assigned. Closed in the default model.
- ethanolamine-phosphate [extracellular] ⇌ ethanolamine-phosphate [cytosol]. Transport of Ethanolamine Phosphate, no gene assigned.
- deoxycholoyl-CoA [endoplasmic reticulum] → deoxycholoyl-CoA [cytosol]. MAR09716, no gene assigned. Closed in the default model.
- phosphatidate-LD-PC pool [endoplasmic reticulum] → phosphatidate-LD-PC pool [cytosol]. MAR09724, no gene assigned. Closed in the default model.
- glycophosphatidylinositol-(GPI)-anchored-protein-precursor [endoplasmic reticulum] ⇌ glycophosphatidylinositol-(GPI)-anchored-protein-precursor [cytosol]. MAR09732, no gene assigned.
- glycophosphatidylinositol-(GPI)-anchored-protein-precursor [cytosol] ⇌ glycophosphatidylinositol-(GPI)-anchored-protein-precursor [extracellular]. MAR09731, no gene assigned.
- 10-formyl-THF [cytosol] → 10-formyl-THF [mitochondria]. 10-Formyltetrahydrofolate Mitochondrial Transport via Diffusion, no gene assigned. PMID 11375437. Closed in the default model.
- 5-hydroxy-L-tryptophan [cytosol] + ATP [cytosol] + H2O [cytosol] → 5-hydroxy-L-tryptophan [extracellular] + ADP [cytosol] + H+ [cytosol] + Pi [cytosol]. 5-Hydroxy-L-Tryptophan Secretion via Secretory Vesicle (ATP Driven) (EC 1.13.11.52), encoded by SLC18A1 or SLC18A2. PMID 12827358, 15383652. Closed in the default model.
- provitamin D3 [endoplasmic reticulum] → provitamin D3 [cytosol]. Cholesterol Precursor Intracellular Transport, no gene assigned. Closed in the default model.
- ATP [cytosol] + H2O [cytosol] + provitamin D3 [cytosol] → ADP [cytosol] + H+ [cytosol] + Pi [cytosol] + provitamin D3 [extracellular]. Transport of Cholesta-5, 7-Dien-3Beta-Ol, Active Transport (EC 3.1.1.4), no gene assigned. Closed in the default model.
- provitamin D3 [cytosol] ⇌ provitamin D3 [extracellular]. Transport of Cholesta-5, 7-Dien-3Beta-Ol, Diffusion (EC 3.1.1.4), no gene assigned.
- acetyl-CoA [cytosol] ⇌ acetyl-CoA [endoplasmic reticulum]. Acetyl Coenzyme A Transport, encoded by SLC33A1.
- (7Z,10Z,13Z,16Z)-docosatetraenoyl-CoA [cytosol] ⇌ (7Z,10Z,13Z,16Z)-docosatetraenoyl-CoA [peroxisome]. Fatty Acid Intracellular Transport, no gene assigned.
- adrenaline [cytosol] + ATP [cytosol] + H2O [cytosol] → ADP [cytosol] + adrenaline [extracellular] + H+ [cytosol] + Pi [cytosol]. Adrenaline Secretion via Secretory Vesicle (ATP Driven), encoded by SLC18A1 or SLC18A2. PMID 12827358, 15383652. Closed in the default model.
- ATP [cytosol] + H2O [cytosol] → ADP [cytosol] + H+ [lysosome] + Pi [cytosol]. V-Type ATPase, H+ Transporting, Lysosomal (EC 3.6.3.14), encoded by ((ATP6V0A4 and ATP6V0E1 and ATP6V0B and ATP6V0D2 and ATP6V0C) or (ATP6V0E1 and ATP6V0B and ATP6V0D2 and ATP6V0A2 and ATP6V0C) or (ATP6V0A4 and ATP6V0E1 and ATP6V0B and ATP6V0D1 and ATP6V0C) or (ATP6V0A1 and ATP6V0E1 and ATP6V0B and ATP6V0D2 and ATP6V0C) or (ATP6V0A1 and ATP6V0E1 and ATP6V0B and ATP6V0D1 and ATP6V0C) or (TCIRG1 and ATP6V0E1 and ATP6V0B and ATP6V0D1 and ATP6V0C) or (ATP6V0E1 and ATP6V0B and ATP6V0D1 and ATP6V0A2 and ATP6V0C) or (TCIRG1 and ATP6V0E1 and ATP6V0B and ATP6V0D2 and ATP6V0C)) and ((ATP6V1H and ATP6V1D and ATP6V1A and ATP6V1F and ATP6V1G1 and ATP6V1B2 and ATP6V1C1 and ATP6V1E2) or (ATP6V1H and ATP6V1D and ATP6V1A and ATP6V1B1 and ATP6V1F and ATP6V1G1 and ATP6V1C1 and ATP6V1E2) or (ATP6V1H and ATP6V1D and ATP6V1A and ATP6V1F and ATP6V1G1 and ATP6V1C2 and ATP6V1B2 and ATP6V1E2) or (ATP6V1H and ATP6V1D and ATP6V1A and ATP6V1F and ATP6V1E1 and ATP6V1G1 and ATP6V1B2 and ATP6V1C1) or (ATP6V1H and ATP6V1D and ATP6V1A and ATP6V1B1 and ATP6V1F and ATP6V1E1 and ATP6V1G1 and ATP6V1C1) or (ATP6V1H and ATP6V1D and ATP6V1A and ATP6V1F and ATP6V1B2 and ATP6V1C1 and ATP6V1G2 and ATP6V1E2) or (ATP6V1H and ATP6V1D and ATP6V1A and ATP6V1F and ATP6V1C2 and ATP6V1B2 and ATP6V1G2 and ATP6V1E2) or (ATP6V1H and ATP6V1D and ATP6V1A and ATP6V1F and ATP6V1E1 and ATP6V1B2 and ATP6V1C1 and ATP6V1G2) or (ATP6V1H and ATP6V1D and ATP6V1A and ATP6V1B1 and ATP6V1F and ATP6V1E1 and ATP6V1G3 and ATP6V1C1) or (ATP6V1H and ATP6V1D and ATP6V1A and ATP6V1F and ATP6V1C2 and ATP6V1B2 and ATP6V1G3 and ATP6V1E2) or (ATP6V1H and ATP6V1D and ATP6V1A and ATP6V1B1 and ATP6V1F and ATP6V1E1 and ATP6V1C2 and ATP6V1G2) or (ATP6V1H and ATP6V1D and ATP6V1A and ATP6V1B1 and ATP6V1F and ATP6V1C2 and ATP6V1G2 and ATP6V1E2) or (ATP6V1H and ATP6V1D and ATP6V1A and ATP6V1B1 and ATP6V1F and ATP6V1E1 and ATP6V1C1 and ATP6V1G2) or (ATP6V1H and ATP6V1D and ATP6V1A and ATP6V1F and ATP6V1B2 and ATP6V1G3 and ATP6V1C1 and ATP6V1E2) or (ATP6V1H and ATP6V1D and ATP6V1A and ATP6V1F and ATP6V1E1 and ATP6V1B2 and ATP6V1G3 and ATP6V1C1) or (ATP6V1H and ATP6V1D and ATP6V1A and ATP6V1B1 and ATP6V1F and ATP6V1C1 and ATP6V1G2 and ATP6V1E2) or (ATP6V1H and ATP6V1D and ATP6V1A and ATP6V1B1 and ATP6V1F and ATP6V1G3 and ATP6V1C1 and ATP6V1E2) or (ATP6V1H and ATP6V1D and ATP6V1A and ATP6V1F and ATP6V1E1 and ATP6V1C2 and ATP6V1B2 and ATP6V1G3) or (ATP6V1H and ATP6V1D and ATP6V1A and ATP6V1F and ATP6V1E1 and ATP6V1C2 and ATP6V1B2 and ATP6V1G2) or (ATP6V1H and ATP6V1D and ATP6V1A and ATP6V1B1 and ATP6V1F and ATP6V1E1 and ATP6V1C2 and ATP6V1G3) or (ATP6V1H and ATP6V1D and ATP6V1A and ATP6V1B1 and ATP6V1F and ATP6V1C2 and ATP6V1G3 and ATP6V1E2) or (ATP6V1H and ATP6V1D and ATP6V1A and ATP6V1B1 and ATP6V1F and ATP6V1G1 and ATP6V1C2 and ATP6V1E2) or (ATP6V1H and ATP6V1D and ATP6V1A and ATP6V1B1 and ATP6V1F and ATP6V1E1 and ATP6V1G1 and ATP6V1C2) or (ATP6V1H and ATP6V1D and ATP6V1A and ATP6V1F and ATP6V1E1 and ATP6V1G1 and ATP6V1C2 and ATP6V1B2)). PMID 10224039, 12628346.
- benzoate [extracellular] ⇌ benzoate [cytosol]. Benzoate Transport (Diffusion) (EC 3.5.1.6), no gene assigned.
- benzoate [cytosol] → benzoate [endoplasmic reticulum]. Benzene Transporter, Endoplasmic Reticulum, no gene assigned. Closed in the default model.
- benzoate [cytosol] ⇌ benzoate [mitochondria]. Intracellular Transport of Benzoate, no gene assigned.
- CDP-diacylglycerol-LD-PI pool [cytosol] → CDP-diacylglycerol-LD-PI pool [mitochondria]. Intracellular Transport (EC 1.1.1.197), no gene assigned. Closed in the default model.
- (7Z,10Z,13Z,16Z,19Z)-docosapentaenoyl-CoA [cytosol] ⇌ (7Z,10Z,13Z,16Z,19Z)-docosapentaenoyl-CoA [peroxisome]. Fatty Acid Intracellular Transport, no gene assigned.
- ceramide-1P pool [cytosol] → ceramide-1P pool [extracellular]. Crmp Hs Transport (EC 2.7.7.15), no gene assigned. PMID 15585321. Closed in the default model.
- 4,8-dimethylnonanoylcarnitine [peroxisome] ⇌ 4,8-dimethylnonanoylcarnitine [mitochondria]. Carnitine Transport Peroxisome to Mitochondria, no gene assigned. PMID 12814641, 15464416.
- glycochenodeoxycholate [peroxisome] ⇌ glycochenodeoxycholate [cytosol]. Bile Acid Intracellular Transport (EC 1.14.19.1), no gene assigned.
- glycochenodeoxycholate [cytosol] + lepidimoide [cytosol] → glycochenodeoxycholate [extracellular] + lepidimoide [extracellular]. MAR01859, no gene assigned. Closed in the default model.
- glycochenodeoxycholate [extracellular] ⇌ glycochenodeoxycholate [cytosol]. Bile Acid Intracellular Transport (EC 1.14.19.1), no gene assigned.
- dihydrofolate [cytosol] → dihydrofolate [mitochondria]. Dihydrofolate Reversible Mitochondrial Transport (EC 2.8.2.2), no gene assigned. PMID 11375437. Closed in the default model.
- farnesyl-PP [peroxisome] → farnesyl-PP [cytosol]. Lipid, Flip-Flop Intracellular Transport (EC 6.3.2.17), no gene assigned. PMID 12840657. Closed in the default model.
- farnesyl-PP [cytosol] ⇌ farnesyl-PP [endoplasmic reticulum]. Transport of Farnesyl Diphosphate into the Endoplasmic Reticulum, no gene assigned.
- farnesyl-PP [peroxisome] ⇌ farnesyl-PP [endoplasmic reticulum]. Lipid, Flip-Flop Intracellular Transport (EC 6.3.2.17), no gene assigned. PMID 12121718, 12840657, 14713247.
- Ley Glycolipid [extracellular] → Ley Glycolipid [cytosol]. Blood Group Intracellular Transport, no gene assigned. Closed in the default model.
- Ley Glycolipid [Golgi apparatus] → Ley Glycolipid [cytosol]. Blood Group Intracellular Transport, no gene assigned. Closed in the default model.
- Leb Glycolipid [extracellular] → Leb Glycolipid [cytosol]. Blood Group Intracellular Transport, no gene assigned. Closed in the default model.
- Leb Glycolipid [Golgi apparatus] → Leb Glycolipid [cytosol]. Blood Group Intracellular Transport (EC 3.2.1.51), no gene assigned. Closed in the default model.
- Galactosyl Glucosyl Ceramide [cytosol] ⇌ Galactosyl Glucosyl Ceramide [Golgi apparatus]. Transport of Galactosyl Glucosyl Ceramide (EC 3.2.1.23), no gene assigned.
- Galactosyl Glucosyl Ceramide [cytosol] ⇌ Galactosyl Glucosyl Ceramide [lysosome]. Transport of Galactosyl Glucosyl Ceramide (EC 3.2.1.23), no gene assigned.
- glycocholate [peroxisome] → glycocholate [cytosol]. Bile Acid Intracellular Transport, no gene assigned. Closed in the default model.
- glycocholate [cytosol] + lepidimoide [cytosol] → glycocholate [extracellular] + lepidimoide [extracellular]. MAR01852, encoded by SLC10A1. PMID 15975683. Closed in the default model.
- glycocholate [extracellular] + HCO3- [cytosol] → glycocholate [cytosol] + HCO3- [extracellular]. MAR08879, encoded by SLCO1A2 or SLCO1B3 or SLCO1B1. Closed in the default model.
- glycocholate [extracellular] → glycocholate [cytosol]. Bile Acid Intracellular Transport (EC 2.4.1.88), no gene assigned. Closed in the default model.
- GDP [cytosol] → GDP [Golgi apparatus]. Transport of Guanosine-5'-Diphosphate (EC 2.1.2.10), no gene assigned. Closed in the default model.
- (S)-Glycerate [cytosol] → (S)-Glycerate [extracellular]. Secretion of L-Glycerate (EC 1.2.3.5), no gene assigned. PMID 9604805.
- (2E)-hexadecenoyl-CoA [cytosol] ⇌ (2E)-hexadecenoyl-CoA [peroxisome]. Transport of Trans-Hexadec-2-Enoyl Coenzyme A, no gene assigned.
- ATP [cytosol] + H2O [cytosol] + K+ [extracellular] → ADP [cytosol] + H+ [extracellular] + K+ [cytosol] + Pi [cytosol]. H+/K+ Gastric/Non-Gastric P-ATPase And ABC ATPase (EC 3.6.3.10), encoded by ATP4A and ATP4B. PMID 2160952, 7900835. Closed in the default model.
- HMG-CoA [cytosol] ⇌ HMG-CoA [peroxisome]. Hydroxymethylglutaryl Coenzyme A Reversible Peroxisomal Transport, no gene assigned. PMID 14713247.
- H+ [cytosol] → H+ [endoplasmic reticulum]. H Transporter, Endoplasmic Reticulum, no gene assigned. Closed in the default model.
- H+ [cytosol] → H+ [peroxisome]. H Transporter, Peroxisome, no gene assigned. Closed in the default model.
- lactose [Golgi apparatus] → lactose [extracellular]. Lactose Transport from Golgi to Extracellular (Via Vesicle) (EC 1.14.13.9), no gene assigned. Closed in the default model.
- ATP [cytosol] + H2O [cytosol] + lipoic acid [extracellular] + Na+ [extracellular] → ADP [cytosol] + H+ [cytosol] + lipoic acid [cytosol] + Na+ [cytosol] + Pi [cytosol]. Transport of Lipoate  via Sodium Symport, encoded by SLC5A6. PMID 10329687, 10334869, 12646417, 15561972, 9516450. Closed in the default model.
- 2-lysolecithin pool [extracellular] ⇌ 2-lysolecithin pool [cytosol]. Lysophosphatidylcholine Transport, no gene assigned. PMID 9430701.
- 2-lysolecithin pool [cytosol] → 2-lysolecithin pool [endoplasmic reticulum]. MAR00462, no gene assigned. Closed in the default model.
- 1-acylglycerol-3P pool [extracellular] → 1-acylglycerol-3P pool [cytosol]. Monoacylglycerol 2 Transport (EC 1.2.1.5), no gene assigned. PMID 10344773. Closed in the default model.
- Na+ [extracellular] → Na+ [cytosol]. Sodium Transport (Uniport), encoded by SLC5A1 or SLC5A5 or SLC5A3. PMID 10893432, 11024018, 11034615, 12679487, 12748858, 1372904, 15546855, 2490366, 7537337, 7789985, 8063771, 8559252, 8806637, 9341168. Closed in the default model.
- Na+ [cytosol] + NH4+ [extracellular] → Na+ [extracellular] + NH4+ [cytosol]. Sodium/Ammonium Proton Antiporter, encoded by SLC9A3 or SLC9A1 or SLC9A2. PMID 10444453, 12845533, 2536298, 2581505, 7631746, 8199403, 8595899. Closed in the default model.
- H+ [extracellular] + NH4+ [cytosol] ⇌ H+ [cytosol] + NH4+ [extracellular]. Transport of Ammonium ion via Proton Antiport (EC 2.7.4.6), encoded by RHAG or RHBG. PMID 10444453, 11024028, 12920597, 1417776, 14966114, 15284342, 8595899.
- octanoyl-CoA [cytosol] ⇌ octanoyl-CoA [peroxisome]. Fatty Acid Intracellular Transport, no gene assigned.
- oxalate [peroxisome] → oxalate [cytosol]. Oxalate Transport Out of Peroxisome (EC 4.1.1.23), no gene assigned. PMID 15240345. Closed in the default model.
- phosphatidate-LD-TAG pool [cytosol] ⇌ phosphatidate-LD-TAG pool [nucleus]. Phosphatidate Transport, Nuclear, no gene assigned.
- ATP [cytosol] + H2O [cytosol] + PC-LD pool [mitochondria] → ADP [cytosol] + H+ [cytosol] + PC-LD pool [cytosol] + Pi [cytosol]. Phosphatidylcholine Flippase (EC 3.6.3.1), encoded by ATP10A. PMID 10856717, 11353404.
- ATP [cytosol] + H2O [cytosol] + PC-LD pool [cytosol] → ADP [cytosol] + H+ [cytosol] + PC-LD pool [extracellular] + Pi [cytosol]. MAR00476, encoded by ABCB4 or ABCA1. PMID 16858612. Closed in the default model.
- PC-LD pool [cytosol] ⇌ PC-LD pool [Golgi apparatus]. MAR00734, no gene assigned.
- PC-LD pool [cytosol] → PC-LD pool [endoplasmic reticulum]. MAR00461, encoded by PCTP. Closed in the default model.
- PC-LD pool [cytosol] → PC-LD pool [extracellular]. Transport of Phosphatidylcholine, no gene assigned. Closed in the default model.
- PC-LD pool [cytosol] ⇌ PC-LD pool [nucleus]. Phosphatidylcholine Scramblase, no gene assigned.
- Phytanate [extracellular] ⇌ Phytanate [cytosol]. Fatty Acid Transport via Diffusion (EC 1.14.99.1), no gene assigned.
- Pi [endoplasmic reticulum] ⇌ Pi [cytosol]. Phosphate Transport, Endoplasmic Reticulum, encoded by SLC37A4. PMID 11879177.
- Pi [cytosol] → Pi [peroxisome]. Phosphate Transporter, Peroxisome (EC 2.4.1.198), no gene assigned. Closed in the default model.
- 2(S)-pristanal [peroxisome] ⇌ 2(S)-pristanal [cytosol]. Transport of Pristanal, Peroxisomal, no gene assigned.
- pristanic acid [peroxisome] → pristanic acid [cytosol]. Transport of Pristanic Acid, Peroxisomal (EC 1.13.11.27), no gene assigned. Closed in the default model.